Glutamate metabolism in an organism or community that the file does not name
Subsystem of P1_A3 (Mvgnu/glyclact), a genome-scale metabolic model of an organism or community that the file does not name. It holds 5 reactions and 8 genes.
The model file names no subsystems; reactions are grouped by the subsystem or pathway that their identifiers have in BiGG, VMH, KEGG or MetaCyc, so a group may be only a fragment of its pathway.

- ATP + L-Glutamate + Ammonium => ADP + L-Glutamine + H+ + Phosphate in the cytosol. Glutamine synthetase (EC 6.3.1.2), encoded by LPDLLENK_00847 or LPDLLENK_03424.
- L-Glutamine + H2O => L-Glutamate + Ammonium in the cytosol. Glutaminase (EC 1.4.1.13, 1.4.7.1, 3.5.1.2, 3.5.1.38, 4.3.3.6, 6.3.4.2, 6.3.5.2, 6.3.5.4, 6.3.5.5), encoded by LPDLLENK_00749 or LPDLLENK_04691.
- L-Glutamate + H2O + NAD+ <=> 2-Oxoglutarate + H+ + NADH + Ammonium in the cytosol. Glutamate dehydrogenase  NAD (EC 1.4.1.2, 1.4.1.3, 1.4.1.4), encoded by LPDLLENK_02295.
- L-Glutamate + H2O + NADP+ <=> 2-Oxoglutarate + H+ + NADPH + Ammonium in the cytosol. Glutamate dehydrogenase (NADP) (EC 1.4.1.13, 1.4.1.3, 1.4.1.4), encoded by LPDLLENK_01583.
- 2-Oxoglutarate + L-Glutamine + H+ + NADPH => 2 L-Glutamate + NADP+ in the cytosol. Glutamate synthase (NADPH) (EC 1.4.1.13), encoded by LPDLLENK_00116 or LPDLLENK_01882.